Transport reactions in Homo sapiens (part 3 of 22)
Subsystem of blankName (saracardoso/Metabolic_Models), a genome-scale metabolic model of Homo sapiens. It holds 4034 reactions and 586 genes.

305. MAR06797
   triiodothyronine [cytosol] <-> triiodothyronine [endoplasmic reticulum]

306. MAR06114
   glutathionyl-leukotriene C4 [cytosol] + HCO3- [cytosol] + triiodothyronine [extracellular] -> glutathionyl-leukotriene C4 [extracellular] + HCO3- [extracellular] + triiodothyronine [cytosol]
   Genes: SLCO1A2 and SLCO1B3
   Evidence: PMID 14579113, 11076396 Closed in the default model.

307. MAR06116
   HCO3- [cytosol] + S-glutathionyl-ethacrynic acid [cytosol] + triiodothyronine [extracellular] -> HCO3- [extracellular] + S-glutathionyl-ethacrynic acid [extracellular] + triiodothyronine [cytosol]
   Genes: SLCO1A2 and SLCO1B3
   Evidence: PMID 14579113, 11076396 Closed in the default model.

308. MAR06101
   HCO3- [cytosol] + prostaglandin E2 [extracellular] -> HCO3- [extracellular] + prostaglandin E2 [cytosol]
   Genes: SLCO1A2 or SLCO4A1 or SLCO2A1 or SLCO3A1 Closed in the default model.

309. MAR08935
   ATP [cytosol] + H2O [cytosol] + prostaglandin E2 [cytosol] -> ADP [cytosol] + H+ [cytosol] + Pi [cytosol] + prostaglandin E2 [extracellular]
   Genes: ABCC4 Closed in the default model.

310. MAR06102
   GSH [cytosol] + HCO3- [cytosol] + prostaglandin E2 [extracellular] -> GSH [extracellular] + HCO3- [extracellular] + prostaglandin E2 [cytosol]
   Genes: SLCO1A2 and SLCO1B3
   Evidence: PMID 11076394, 11076396, 14579113 Closed in the default model.

311. MAR06120
   glutathionyl-leukotriene C4 [cytosol] + HCO3- [cytosol] + prostaglandin E2 [extracellular] -> glutathionyl-leukotriene C4 [extracellular] + HCO3- [extracellular] + prostaglandin E2 [cytosol]
   Genes: SLCO1A2 and SLCO1B3
   Evidence: PMID 14579113, 11076396 Closed in the default model.

312. MAR06122
   HCO3- [cytosol] + prostaglandin E2 [extracellular] + S-glutathionyl-ethacrynic acid [cytosol] -> HCO3- [extracellular] + prostaglandin E2 [cytosol] + S-glutathionyl-ethacrynic acid [extracellular]
   Genes: SLCO1A2 and SLCO1B3
   Evidence: PMID 14579113, 11076396 Closed in the default model.

313. MAR06246
   prostaglandin E2 [extracellular] -> prostaglandin E2 [cytosol]
   Genes: SLC22A2 or SLC22A3 or SLCO2A1 or SLC22A1 or SLCO3A1
   Evidence: PMID 12883891, 12856180, 11023036, 1554704, 18021224, 4553030, 793184, 8725559, 8781017, 12739169 Closed in the default model.

314. MAR06104
   bilirubin-bisglucuronoside [extracellular] + GSH [cytosol] + HCO3- [cytosol] -> bilirubin-bisglucuronoside [cytosol] + GSH [extracellular] + HCO3- [extracellular]
   Genes: SLCO1B1
   Evidence: PMID 11076394, 11076396, 14579113 Closed in the default model.

315. MAR06250
   bilirubin-bisglucuronoside [cytosol] -> bilirubin-bisglucuronoside [extracellular]
   Genes: SLC22A10
   Evidence: PMID 12883891, 12856180, 11023036, 1554704, 18021224, 4553030, 793184, 8725559, 8781017, 12739169 Closed in the default model.

316. MAR06136
   bilirubin-bisglucuronoside [extracellular] + glutathionyl-leukotriene C4 [cytosol] + HCO3- [cytosol] -> bilirubin-bisglucuronoside [cytosol] + glutathionyl-leukotriene C4 [extracellular] + HCO3- [extracellular]
   Genes: SLCO1B1
   Evidence: PMID 14579113, 11076396 Closed in the default model.

317. Glucuronidated Compound Transport (MAR00089)
   bilirubin-bisglucuronoside [cytosol] -> bilirubin-bisglucuronoside [endoplasmic reticulum] Closed in the default model.

318. MAR01895
   ATP [endoplasmic reticulum] + bilirubin-bisglucuronoside [endoplasmic reticulum] + H2O [endoplasmic reticulum] -> ADP [endoplasmic reticulum] + bilirubin-bisglucuronoside [extracellular] + H+ [endoplasmic reticulum] + Pi [endoplasmic reticulum]
   Genes: ABCC2 or ABCC1 or ABCC3
   Evidence: PMID 16983557, 16847695 Closed in the default model.

319. MAR06137
   bilirubin-bisglucuronoside [extracellular] + HCO3- [cytosol] + S-glutathionyl-2-4-dinitrobenzene [cytosol] -> bilirubin-bisglucuronoside [cytosol] + HCO3- [extracellular] + S-glutathionyl-2-4-dinitrobenzene [extracellular]
   Genes: SLCO1B1
   Evidence: PMID 14579113, 11076396 Closed in the default model.

320. MAR06138
   bilirubin-bisglucuronoside [extracellular] + HCO3- [cytosol] + S-glutathionyl-ethacrynic acid [cytosol] -> bilirubin-bisglucuronoside [cytosol] + HCO3- [extracellular] + S-glutathionyl-ethacrynic acid [extracellular]
   Genes: SLCO1B1
   Evidence: PMID 14579113, 11076396 Closed in the default model.

321. MAR08631
   bilirubin-bisglucuronoside [extracellular] + HCO3- [cytosol] -> bilirubin-bisglucuronoside [cytosol] + HCO3- [extracellular]
   Genes: SLCO1B1 Closed in the default model.

322. MAR06105
   GSH [cytosol] + HCO3- [cytosol] + thromboxane B2 [extracellular] -> GSH [extracellular] + HCO3- [extracellular] + thromboxane B2 [cytosol]
   Genes: SLCO1B1
   Evidence: PMID 11076394, 11076396, 14579113 Closed in the default model.

323. MAR06253
   thromboxane B2 [cytosol] -> thromboxane B2 [extracellular]
   Genes: SLC22A10
   Evidence: PMID 12883891, 12856180, 11023036, 1554704, 18021224, 4553030, 793184, 8725559, 8781017, 12739169 Closed in the default model.

324. MAR06145
   glutathionyl-leukotriene C4 [cytosol] + HCO3- [cytosol] + thromboxane B2 [extracellular] -> glutathionyl-leukotriene C4 [extracellular] + HCO3- [extracellular] + thromboxane B2 [cytosol]
   Genes: SLCO1B1
   Evidence: PMID 14579113, 11076396 Closed in the default model.

325. Transport of Thromboxane B2 (MAR01316)
   thromboxane B2 [cytosol] -> thromboxane B2 [endoplasmic reticulum] Closed in the default model.

326. Transport of Thromboxane B2 (MAR10407)
   ATP [cytosol] + H2O [cytosol] + thromboxane B2 [cytosol] -> ADP [cytosol] + H+ [cytosol] + Pi [cytosol] + thromboxane B2 [extracellular]
   Evidence: PMID 15070098 Closed in the default model.

327. MAR06147
   HCO3- [cytosol] + S-glutathionyl-ethacrynic acid [cytosol] + thromboxane B2 [extracellular] -> HCO3- [extracellular] + S-glutathionyl-ethacrynic acid [extracellular] + thromboxane B2 [cytosol]
   Genes: SLCO1B1
   Evidence: PMID 14579113, 11076396 Closed in the default model.

328. MAR06106
   GSH [cytosol] + HCO3- [cytosol] + leukotriene E4 [extracellular] -> GSH [extracellular] + HCO3- [extracellular] + leukotriene E4 [cytosol]
   Genes: SLCO1B1
   Evidence: PMID 11076394, 11076396, 14579113 Closed in the default model.

329. MAR01086
   leukotriene E4 [cytosol] -> leukotriene E4 [extracellular]
   Genes: SLC22A10
   Evidence: PMID 12883891, 12856180, 11023036, 1554704, 18021224, 4553030, 793184, 8725559, 8781017, 12739169 Closed in the default model.

330. MAR06154
   glutathionyl-leukotriene C4 [cytosol] + HCO3- [cytosol] + leukotriene E4 [extracellular] -> glutathionyl-leukotriene C4 [extracellular] + HCO3- [extracellular] + leukotriene E4 [cytosol]
   Genes: SLCO1B1
   Evidence: PMID 14579113, 11076396 Closed in the default model.

331. MAR01286
   leukotriene E4 [cytosol] -> leukotriene E4 [peroxisome]

332. MAR01089
   leukotriene E4 [cytosol] <-> leukotriene E4 [nucleus]

333. MAR06155
   HCO3- [cytosol] + leukotriene E4 [extracellular] + S-glutathionyl-2-4-dinitrobenzene [cytosol] -> HCO3- [extracellular] + leukotriene E4 [cytosol] + S-glutathionyl-2-4-dinitrobenzene [extracellular]
   Genes: SLCO1B1
   Evidence: PMID 14579113, 11076396 Closed in the default model.

334. MAR06107
   bilirubin-monoglucuronoside [extracellular] + GSH [cytosol] + HCO3- [cytosol] -> bilirubin-monoglucuronoside [cytosol] + GSH [extracellular] + HCO3- [extracellular]
   Genes: SLCO1B1
   Evidence: PMID 11076394, 11076396, 14579113 Closed in the default model.

335. MAR06258
   bilirubin-monoglucuronoside [cytosol] -> bilirubin-monoglucuronoside [extracellular]
   Genes: SLC22A10
   Evidence: PMID 12883891, 12856180, 11023036, 1554704, 18021224, 4553030, 793184, 8725559, 8781017, 12739169 Closed in the default model.

336. MAR06160
   bilirubin-monoglucuronoside [extracellular] + glutathionyl-leukotriene C4 [cytosol] + HCO3- [cytosol] -> bilirubin-monoglucuronoside [cytosol] + glutathionyl-leukotriene C4 [extracellular] + HCO3- [extracellular]
   Genes: SLCO1B1
   Evidence: PMID 14579113, 11076396 Closed in the default model.

337. MAR08633
   ATP [cytosol] + bilirubin-monoglucuronoside [cytosol] + H2O [cytosol] -> ADP [cytosol] + bilirubin-monoglucuronoside [extracellular] + H+ [cytosol] + Pi [cytosol]
   Genes: ABCC1 Closed in the default model.

338. MAR06161
   bilirubin-monoglucuronoside [extracellular] + HCO3- [cytosol] + S-glutathionyl-2-4-dinitrobenzene [cytosol] -> bilirubin-monoglucuronoside [cytosol] + HCO3- [extracellular] + S-glutathionyl-2-4-dinitrobenzene [extracellular]
   Genes: SLCO1B1
   Evidence: PMID 14579113, 11076396 Closed in the default model.

339. Glucuronidated Compound Transport (MAR00090)
   bilirubin-monoglucuronoside [cytosol] -> bilirubin-monoglucuronoside [endoplasmic reticulum] Closed in the default model.

340. MAR01897
   ATP [endoplasmic reticulum] + bilirubin-monoglucuronoside [endoplasmic reticulum] + H2O [endoplasmic reticulum] -> ADP [endoplasmic reticulum] + bilirubin-monoglucuronoside [extracellular] + H+ [endoplasmic reticulum] + Pi [endoplasmic reticulum]
   Genes: ABCC2 or ABCC1
   Evidence: PMID 16983557, 16847695 Closed in the default model.

341. MAR06162
   bilirubin-monoglucuronoside [extracellular] + HCO3- [cytosol] + S-glutathionyl-ethacrynic acid [cytosol] -> bilirubin-monoglucuronoside [cytosol] + HCO3- [extracellular] + S-glutathionyl-ethacrynic acid [extracellular]
   Genes: SLCO1B1
   Evidence: PMID 14579113, 11076396 Closed in the default model.

342. MAR08632
   bilirubin-monoglucuronoside [extracellular] + HCO3- [cytosol] -> bilirubin-monoglucuronoside [cytosol] + HCO3- [extracellular]
   Genes: SLCO1B3 or SLCO1B1 Closed in the default model.

343. MAR06108
   bilirubin [extracellular] + glutathionyl-leukotriene C4 [cytosol] + HCO3- [cytosol] -> bilirubin [cytosol] + glutathionyl-leukotriene C4 [extracellular] + HCO3- [extracellular]
   Genes: SLCO1A2 and SLCO1B3
   Evidence: PMID 14579113, 11076396 Closed in the default model.

344. MAR06109
   bilirubin [extracellular] + HCO3- [cytosol] + S-glutathionyl-2-4-dinitrobenzene [cytosol] -> bilirubin [cytosol] + HCO3- [extracellular] + S-glutathionyl-2-4-dinitrobenzene [extracellular]
   Genes: SLCO1A2 and SLCO1B3
   Evidence: PMID 14579113, 11076396 Closed in the default model.

345. MAR06110
   bilirubin [extracellular] + HCO3- [cytosol] + S-glutathionyl-ethacrynic acid [cytosol] -> bilirubin [cytosol] + HCO3- [extracellular] + S-glutathionyl-ethacrynic acid [extracellular]
   Genes: SLCO1A2 and SLCO1B3
   Evidence: PMID 14579113, 11076396 Closed in the default model.

346. MAR06243
   serotonin [cytosol] -> serotonin [extracellular]
   Genes: SLC22A2 or SLC22A3 or SLC29A4 or SLC22A1
   Evidence: PMID 12883891 Closed in the default model.

347. MAR06215
   GSH [cytosol] + HCO3- [cytosol] + serotonin [extracellular] -> GSH [extracellular] + HCO3- [extracellular] + serotonin [cytosol]
   Genes: SLCO1A2 and SLCO1B3
   Evidence: PMID 14579113 Closed in the default model.

348. Serotonin Transport by Ent4 (MAR09905)
   H+ [extracellular] + serotonin [extracellular] <-> H+ [cytosol] + serotonin [cytosol]
   Genes: SLC29A4

349. MAR06244
   2 K+ [cytosol] + 2 Na+ [extracellular] + serotonin [extracellular] -> 2 K+ [extracellular] + 2 Na+ [cytosol] + serotonin [cytosol]
   Genes: SLC6A4

350. MAR09612
   Na+ [extracellular] + serotonin [extracellular] -> Na+ [cytosol] + serotonin [cytosol] Closed in the default model.

351. Resistance-Nodulation-Cell Division (Rnd) Tcdb:2.A.60.1.5 (MAR02400)
   HCO3- [cytosol] + S-glutathionyl-ethacrynic acid [cytosol] + 10-HETE [extracellular] -> 10-HETE [cytosol] + HCO3- [extracellular] + S-glutathionyl-ethacrynic acid [extracellular]
   Genes: SLCO1B1
   Evidence: PMID 11076396, 14579113 Closed in the default model.

352. Organic Anion Transporter 5 Utilized Transport (MAR02404)
   10-HETE [extracellular] -> 10-HETE [cytosol]
   Genes: SLC22A10
   Evidence: PMID 11023036, 12739169, 12856180, 12883891, 1554704, 18021224, 4553030, 793184, 8725559, 8781017 Closed in the default model.

353. MAR06255
   leukotriene B4 [cytosol] -> leukotriene B4 [extracellular]
   Genes: SLC22A10
   Evidence: PMID 12883891, 12856180, 11023036, 1554704, 18021224, 4553030, 793184, 8725559, 8781017, 12739169 Closed in the default model.

354. MAR06151
   glutathionyl-leukotriene C4 [cytosol] + HCO3- [cytosol] + leukotriene B4 [extracellular] -> glutathionyl-leukotriene C4 [extracellular] + HCO3- [extracellular] + leukotriene B4 [cytosol]
   Genes: SLCO1B1
   Evidence: PMID 14579113, 11076396 Closed in the default model.

355. MAR01104
   leukotriene B4 [cytosol] <-> leukotriene B4 [peroxisome]

356. MAR08915
   leukotriene B4 [cytosol] <-> leukotriene B4 [endoplasmic reticulum]

357. MAR06152
   HCO3- [cytosol] + leukotriene B4 [extracellular] + S-glutathionyl-2-4-dinitrobenzene [cytosol] -> HCO3- [extracellular] + leukotriene B4 [cytosol] + S-glutathionyl-2-4-dinitrobenzene [extracellular]
   Genes: SLCO1B1
   Evidence: PMID 14579113, 11076396 Closed in the default model.

358. MAR06153
   HCO3- [cytosol] + leukotriene B4 [extracellular] + S-glutathionyl-ethacrynic acid [cytosol] -> HCO3- [extracellular] + leukotriene B4 [cytosol] + S-glutathionyl-ethacrynic acid [extracellular]
   Genes: SLCO1B1
   Evidence: PMID 14579113, 11076396 Closed in the default model.

359. MAR06270
   prostaglandin F1alpha [cytosol] -> prostaglandin F1alpha [extracellular]
   Genes: SLC22A10
   Evidence: PMID 12883891, 12856180, 11023036, 1554704, 18021224, 4553030, 793184, 8725559, 8781017, 12739169 Closed in the default model.

360. MAR06196
   glutathionyl-leukotriene C4 [cytosol] + HCO3- [cytosol] + prostaglandin F1alpha [extracellular] -> glutathionyl-leukotriene C4 [extracellular] + HCO3- [extracellular] + prostaglandin F1alpha [cytosol]
   Genes: SLCO1B1
   Evidence: PMID 14579113, 11076396 Closed in the default model.

361. MAR06197
   HCO3- [cytosol] + prostaglandin F1alpha [extracellular] + S-glutathionyl-2-4-dinitrobenzene [cytosol] -> HCO3- [extracellular] + prostaglandin F1alpha [cytosol] + S-glutathionyl-2-4-dinitrobenzene [extracellular]
   Genes: SLCO1B1
   Evidence: PMID 14579113, 11076396 Closed in the default model.

362. MAR06235
   GSH [cytosol] + HCO3- [cytosol] + prostaglandin F1alpha [extracellular] -> GSH [extracellular] + HCO3- [extracellular] + prostaglandin F1alpha [cytosol]
   Genes: SLCO2A1
   Evidence: PMID 11076394, 11076396, 14579113 Closed in the default model.

363. MAR06269
   prostaglandin E3 [cytosol] -> prostaglandin E3 [extracellular]
   Evidence: PMID 12883891, 12856180, 11023036, 1554704, 18021224, 4553030, 793184, 8725559, 8781017, 12739169 Closed in the default model.

364. MAR06193
   glutathionyl-leukotriene C4 [cytosol] + HCO3- [cytosol] + prostaglandin E3 [extracellular] -> glutathionyl-leukotriene C4 [extracellular] + HCO3- [extracellular] + prostaglandin E3 [cytosol]
   Genes: SLCO1B1
   Evidence: PMID 14579113, 11076396 Closed in the default model.

365. Transport of Prostaglandin E3, Lactate Antiport (MAR10138)
   L-lactate [extracellular] + prostaglandin E3 [cytosol] -> L-lactate [cytosol] + prostaglandin E3 [extracellular]
   Evidence: PMID 11997326 Closed in the default model.

366. MAR06018
   L-lactate [cytosol] + pyruvate [extracellular] -> L-lactate [extracellular] + pyruvate [cytosol]
   Genes: SLC16A8 or SLC16A6 or SLC16A7 or SLC16A3 or SLC16A1 or SLC16A4 or SLC16A5
   Evidence: PMID 12739169 Closed in the default model.

367. MAR05998
   H+ [extracellular] + L-lactate [extracellular] -> H+ [cytosol] + L-lactate [cytosol]
   Genes: SLC16A8 or SLC16A6 or SLC16A7 or SLC16A3 or SLC16A1 or SLC16A4 or SLC16A5
   Evidence: PMID 12739169, 18305372 Closed in the default model.

368. MAR06033
   acetate [extracellular] + L-lactate [cytosol] -> acetate [cytosol] + L-lactate [extracellular]
   Genes: SLC16A8 or SLC16A6 or SLC16A7 or SLC16A3 or SLC16A1 or SLC16A4 or SLC16A5
   Evidence: PMID 12739169 Closed in the default model.

369. MAR06032
   acetate [cytosol] + propanoate [extracellular] -> acetate [extracellular] + propanoate [cytosol]
   Genes: SLC16A8 or SLC16A6 or SLC16A7 or SLC16A3 or SLC16A1 or SLC16A4 or SLC16A5
   Evidence: PMID 12739169 Closed in the default model.

370. MAR06036
   (R)-3-hydroxybutanoate [cytosol] + acetate [extracellular] -> (R)-3-hydroxybutanoate [extracellular] + acetate [cytosol]
   Genes: SLC16A8 or SLC16A6 or SLC16A7 or SLC16A3 or SLC16A1 or SLC16A4 or SLC16A5
   Evidence: PMID 12739169 Closed in the default model.

371. MAR06034
   acetate [cytosol] + butyrate [extracellular] -> acetate [extracellular] + butyrate [cytosol]
   Genes: SLC16A8 or SLC16A6 or SLC16A7 or SLC16A3 or SLC16A1 or SLC16A4 or SLC16A5
   Evidence: PMID 12739169 Closed in the default model.

372. MAR06051
   butyrate [cytosol] + retinoate [extracellular] -> butyrate [extracellular] + retinoate [cytosol]
   Genes: SLC16A8 or SLC16A6 or SLC16A7 or SLC16A3 or SLC16A1 or SLC16A4 or SLC16A5
   Evidence: PMID 12739169 Closed in the default model.

373. MAR06046
   acetoacetate [cytosol] + butyrate [extracellular] -> acetoacetate [extracellular] + butyrate [cytosol]
   Genes: SLC16A8 or SLC16A6 or SLC16A7 or SLC16A3 or SLC16A1 or SLC16A4 or SLC16A5
   Evidence: PMID 12739169 Closed in the default model.

374. MAR06047
   (R)-3-hydroxybutanoate [cytosol] + acetoacetate [extracellular] -> (R)-3-hydroxybutanoate [extracellular] + acetoacetate [cytosol]
   Genes: SLC16A8 or SLC16A6 or SLC16A7 or SLC16A3 or SLC16A1 or SLC16A4 or SLC16A5
   Evidence: PMID 12739169 Closed in the default model.

375. MAR06005
   acetoacetate [cytosol] + retinoate [extracellular] -> acetoacetate [extracellular] + retinoate [cytosol]
   Genes: SLC16A8 or SLC16A6 or SLC16A7 or SLC16A3 or SLC16A1 or SLC16A4 or SLC16A5
   Evidence: PMID 12739169 Closed in the default model.

376. MAR08721
   retinoate [cytosol] <-> retinoate [extracellular]

377. MAR06013
   2-hydroxybutyrate [cytosol] + retinoate [extracellular] -> 2-hydroxybutyrate [extracellular] + retinoate [cytosol]
   Genes: SLC16A8 or SLC16A6 or SLC16A7 or SLC16A3 or SLC16A1 or SLC16A4 or SLC16A5
   Evidence: PMID 12739169 Closed in the default model.

378. MAR08722
   retinoate [cytosol] -> retinoate [endoplasmic reticulum]

379. MAR06035
   acetate [cytosol] + retinoate [extracellular] -> acetate [extracellular] + retinoate [cytosol]
   Genes: SLC16A8 or SLC16A6 or SLC16A7 or SLC16A3 or SLC16A1 or SLC16A4 or SLC16A5
   Evidence: PMID 12739169 Closed in the default model.

380. MAR06044
   propanoate [cytosol] + retinoate [extracellular] -> propanoate [extracellular] + retinoate [cytosol]
   Genes: SLC16A8 or SLC16A6 or SLC16A7 or SLC16A3 or SLC16A1 or SLC16A4 or SLC16A5
   Evidence: PMID 12739169 Closed in the default model.

381. MAR06010
   2-hydroxybutyrate [cytosol] + propanoate [extracellular] -> 2-hydroxybutyrate [extracellular] + propanoate [cytosol]
   Genes: SLC16A8 or SLC16A6 or SLC16A7 or SLC16A3 or SLC16A1 or SLC16A4 or SLC16A5
   Evidence: PMID 12739169 Closed in the default model.

382. MAR06017
   propanoate [cytosol] + pyruvate [extracellular] -> propanoate [extracellular] + pyruvate [cytosol]
   Genes: SLC16A8 or SLC16A6 or SLC16A7 or SLC16A3 or SLC16A1 or SLC16A4 or SLC16A5
   Evidence: PMID 12739169 Closed in the default model.

383. MAR06042
   L-lactate [cytosol] + propanoate [extracellular] -> L-lactate [extracellular] + propanoate [cytosol]
   Genes: SLC16A8 or SLC16A6 or SLC16A7 or SLC16A3 or SLC16A1 or SLC16A4 or SLC16A5
   Evidence: PMID 12739169 Closed in the default model.

384. MAR06011
   2-hydroxybutyrate [cytosol] + L-lactate [extracellular] -> 2-hydroxybutyrate [extracellular] + L-lactate [cytosol]
   Genes: SLC16A8 or SLC16A6 or SLC16A7 or SLC16A3 or SLC16A1 or SLC16A4 or SLC16A5
   Evidence: PMID 12739169 Closed in the default model.

385. MAR06048
   butyrate [extracellular] + L-lactate [cytosol] -> butyrate [cytosol] + L-lactate [extracellular]
   Genes: SLC16A8 or SLC16A6 or SLC16A7 or SLC16A3 or SLC16A1 or SLC16A4 or SLC16A5
   Evidence: PMID 12739169 Closed in the default model.

386. Butyrate Mitochondrial Transport via Proton Symport, Reversible (MAR00097)
   butyrate [cytosol] + H+ [cytosol] <-> H+ [mitochondria] + butyrate [mitochondria]
   Genes: SLC16A1

387. Butyrate Transport via Proton Symport, Reversible (MAR11396)
   butyrate [extracellular] + H+ [extracellular] <-> butyrate [cytosol] + H+ [cytosol]
   Genes: SLC16A1
   Evidence: PMID 10510291, 11827462, 12739169, 7835905, 8476015, 9508842, 9649795, 9824713

388. MAR06050
   (R)-3-hydroxybutanoate [cytosol] + L-lactate [extracellular] -> (R)-3-hydroxybutanoate [extracellular] + L-lactate [cytosol]
   Genes: SLC16A8 or SLC16A6 or SLC16A7 or SLC16A3 or SLC16A1 or SLC16A4 or SLC16A5
   Evidence: PMID 12739169 Closed in the default model.

389. MAR06049
   L-lactate [cytosol] + retinoate [extracellular] -> L-lactate [extracellular] + retinoate [cytosol]
   Genes: SLC16A8 or SLC16A6 or SLC16A7 or SLC16A3 or SLC16A1 or SLC16A4 or SLC16A5
   Evidence: PMID 12739169 Closed in the default model.

390. MAR08515
   L-lactate [extracellular] + Na+ [extracellular] -> L-lactate [cytosol] + Na+ [cytosol]
   Genes: SLC5A8 Closed in the default model.

391. MAR09622
   L-lactate [cytosol] + urate [extracellular] -> L-lactate [extracellular] + urate [cytosol]
   Genes: SLC22A12 Closed in the default model.

392. Transport of 15-Keto-Prostaglandin F2A, Lactate Antiport (MAR09964), EC 3.1.1.4
   L-lactate [extracellular] + 15-Keto-Prostaglandin F2A [cytosol] <-> L-lactate [cytosol] + 15-Keto-Prostaglandin F2A [extracellular]
   Evidence: PMID 11997326

393. MAR05411
   H+ [cytosol] + L-lactate [cytosol] <-> H+ [mitochondria] + L-lactate [mitochondria]
   Genes: SLC16A1
   Evidence: PMID 12811560, 18305372

394. MAR03007
   H+ [cytosol] + L-lactate [cytosol] <-> H+ [peroxisome] + L-lactate [peroxisome]
   Genes: SLC16A1
   Evidence: PMID 12739169, 18305372

395. Lactate Transport (MAR08977)
   L-lactate [peroxisome] -> L-lactate [cytosol]
   Evidence: PMID 17173541 Closed in the default model.

396. Transport of L-Lactate via Diffusion, Mitochondrial (MAR01485), EC 2.3.1.21
   L-lactate [cytosol] -> L-lactate [mitochondria]
   Genes: AQP9
   Evidence: PMID 12096044, 16126913, 9733774 Closed in the default model.

397. Transport of 6-Oxo-Prostaglandin F1Alpha, Lactate Antiport (MAR10152)
   6-oxo-prostaglandin F1alpha [cytosol] + L-lactate [extracellular] <-> L-lactate [cytosol] + 6-oxo-prostaglandin F1alpha [extracellular]
   Evidence: PMID 11997326

398. Transport of 15-Deoxy-Pgd2, Antiport with Lactate (MAR10168)
   15-deoxy-PGD2 [cytosol] + L-lactate [extracellular] <-> L-lactate [cytosol] + 15-deoxy-PGD2 [extracellular]
   Evidence: PMID 11997326

399. Transport of Prostaglandin A2, Lactate Antiport (MAR10022)
   L-lactate [extracellular] + prostaglandin A2 [cytosol] -> L-lactate [cytosol] + prostaglandin A2 [extracellular]
   Evidence: PMID 11997326 Closed in the default model.

400. MAR06166
   glutathionyl-leukotriene C4 [cytosol] + HCO3- [cytosol] + prostaglandin A2 [extracellular] -> glutathionyl-leukotriene C4 [extracellular] + HCO3- [extracellular] + prostaglandin A2 [cytosol]
   Genes: SLCO1B1
   Evidence: PMID 14579113, 11076396 Closed in the default model.

401. MAR06260
   prostaglandin A2 [cytosol] -> prostaglandin A2 [extracellular]
   Evidence: PMID 12883891, 12856180, 11023036, 1554704, 18021224, 4553030, 793184, 8725559, 8781017, 12739169 Closed in the default model.

402. MAR06168
   HCO3- [cytosol] + prostaglandin A2 [extracellular] + S-glutathionyl-ethacrynic acid [cytosol] -> HCO3- [extracellular] + prostaglandin A2 [cytosol] + S-glutathionyl-ethacrynic acid [extracellular]
   Genes: SLCO1B1
   Evidence: PMID 14579113, 11076396 Closed in the default model.

403. MAR06225
   GSH [cytosol] + HCO3- [cytosol] + prostaglandin A2 [extracellular] -> GSH [extracellular] + HCO3- [extracellular] + prostaglandin A2 [cytosol]
   Genes: SLCO2A1
   Evidence: PMID 11076394, 11076396, 14579113 Closed in the default model.

404. Transport of Prostaglandin J2, Lactate Antiport (MAR10134)
   L-lactate [extracellular] + prostaglandin J2 [cytosol] -> L-lactate [cytosol] + prostaglandin J2 [extracellular]
   Evidence: PMID 11997326 Closed in the default model.

405. Transport of Prostaglandin J2, Diffusion (MAR10135)
   prostaglandin J2 [cytosol] <-> prostaglandin J2 [extracellular]

406. MAR05446
   ATP [cytosol] + H2O [cytosol] + urate [cytosol] -> ADP [cytosol] + H+ [cytosol] + Pi [cytosol] + urate [extracellular]
   Genes: ABCC4
   Evidence: PMID 16586096 Closed in the default model.

407. MAR09198
   urate [extracellular] -> urate [cytosol]
   Genes: SLC2A9 Closed in the default model.

408. Propionate Transport, Diffusion (MAR01641)
   propanoate [cytosol] -> propanoate [mitochondria]
   Evidence: PMID 8135845 Closed in the default model.

409. Propionate Transport by Smct1 (MAR09900)
   Na+ [extracellular] + propanoate [extracellular] <-> Na+ [cytosol] + propanoate [cytosol]
   Genes: SLC5A8

410. MAR06045
   (R)-3-hydroxybutanoate [cytosol] + propanoate [extracellular] -> (R)-3-hydroxybutanoate [extracellular] + propanoate [cytosol]
   Genes: SLC16A8 or SLC16A6 or SLC16A7 or SLC16A3 or SLC16A1 or SLC16A4 or SLC16A5
   Evidence: PMID 12739169 Closed in the default model.

411. Propionate Transport, Diffusion (MAR01640)
   propanoate [extracellular] -> propanoate [cytosol]
   Evidence: PMID 8135845 Closed in the default model.

412. MAR06053
   (R)-3-hydroxybutanoate [cytosol] + retinoate [extracellular] -> (R)-3-hydroxybutanoate [extracellular] + retinoate [cytosol]
   Genes: SLC16A8 or SLC16A6 or SLC16A7 or SLC16A3 or SLC16A1 or SLC16A4 or SLC16A5
   Evidence: PMID 12739169 Closed in the default model.

413. MAR04977
   acetoacetate [cytosol] + H+ [cytosol] -> acetoacetate [mitochondria] + H+ [mitochondria]
   Genes: SLC16A1
   Evidence: PMID 12739169, 18305372

414. Acetoacetate Intracellular Transport Unknown Mechanism (MAR00056), EC 2.3.1.16
   acetoacetate [cytosol] <-> acetoacetate [peroxisome]

415. MAR06052
   (R)-3-hydroxybutanoate [cytosol] + butyrate [extracellular] -> (R)-3-hydroxybutanoate [extracellular] + butyrate [cytosol]
   Genes: SLC16A8 or SLC16A6 or SLC16A7 or SLC16A3 or SLC16A1 or SLC16A4 or SLC16A5
   Evidence: PMID 12739169 Closed in the default model.

416. Butyrate Transport by Smct1 (MAR09874)
   butyrate [extracellular] + Na+ [extracellular] -> butyrate [cytosol] + Na+ [cytosol]
   Genes: SLC5A8 Closed in the default model.

417. MAR05292
   acetate [cytosol] <-> acetate [mitochondria]
   Genes: SLC16A12 or SLC16A9 or SLC16A13
   Evidence: PMID 11004451, 911815

418. MAR09679
   acetate [peroxisome] <-> acetate [cytosol]

419. MAR08496
   acetate [cytosol] <-> acetate [Golgi apparatus]
   Genes: SLC16A12 or SLC16A9 or SLC16A13

420. Acetate Mitochondrial Transport via Proton Symport (MAR00061), EC 2.1.1.4
   acetate [cytosol] + H+ [cytosol] -> acetate [mitochondria] + H+ [mitochondria]
   Evidence: PMID 10198029, 15755952 Closed in the default model.

421. MAR06195
   HCO3- [cytosol] + prostaglandin E3 [extracellular] + S-glutathionyl-ethacrynic acid [cytosol] -> HCO3- [extracellular] + prostaglandin E3 [cytosol] + S-glutathionyl-ethacrynic acid [extracellular]
   Genes: SLCO1B1
   Evidence: PMID 14579113, 11076396 Closed in the default model.

422. Transport of Prostaglandin E3, Intracellular (MAR10139)
   prostaglandin E3 [nucleus] <-> prostaglandin E3 [cytosol]

423. MAR06234
   GSH [cytosol] + HCO3- [cytosol] + prostaglandin E3 [extracellular] -> GSH [extracellular] + HCO3- [extracellular] + prostaglandin E3 [cytosol]
   Genes: SLCO2A1
   Evidence: PMID 11076394, 11076396, 14579113 Closed in the default model.

424. MAR08934
   ATP [cytosol] + H2O [cytosol] + prostaglandin E1 [cytosol] -> ADP [cytosol] + H+ [cytosol] + Pi [cytosol] + prostaglandin E1 [extracellular]
   Genes: ABCC4 Closed in the default model.

425. MAR06190
   glutathionyl-leukotriene C4 [cytosol] + HCO3- [cytosol] + prostaglandin E1 [extracellular] -> glutathionyl-leukotriene C4 [extracellular] + HCO3- [extracellular] + prostaglandin E1 [cytosol]
   Genes: SLCO1B1
   Evidence: PMID 14579113, 11076396 Closed in the default model.

426. MAR06191
   HCO3- [cytosol] + prostaglandin E1 [extracellular] + S-glutathionyl-2-4-dinitrobenzene [cytosol] -> HCO3- [extracellular] + prostaglandin E1 [cytosol] + S-glutathionyl-2-4-dinitrobenzene [extracellular]
   Genes: SLCO1B1
   Evidence: PMID 14579113, 11076396 Closed in the default model.

427. MAR06233
   GSH [cytosol] + HCO3- [cytosol] + prostaglandin E1 [extracellular] -> GSH [extracellular] + HCO3- [extracellular] + prostaglandin E1 [cytosol]
   Genes: SLCO2A1
   Evidence: PMID 11076394, 11076396, 14579113 Closed in the default model.

428. MAR06268
   prostaglandin E1 [extracellular] -> prostaglandin E1 [cytosol]
   Genes: SLCO2A1 or SLCO3A1
   Evidence: PMID 12883891, 12856180, 11023036, 1554704, 18021224, 4553030, 793184, 8725559, 8781017, 12739169 Closed in the default model.

429. MAR08933
   HCO3- [cytosol] + prostaglandin E1 [extracellular] -> HCO3- [extracellular] + prostaglandin E1 [cytosol]
   Genes: SLCO2A1 Closed in the default model.

430. MAR06262
   prostaglandin B2 [cytosol] -> prostaglandin B2 [extracellular]
   Genes: SLC22A10
   Evidence: PMID 12883891, 12856180, 11023036, 1554704, 18021224, 4553030, 793184, 8725559, 8781017, 12739169 Closed in the default model.

431. MAR06172
   glutathionyl-leukotriene C4 [cytosol] + HCO3- [cytosol] + prostaglandin B2 [extracellular] -> glutathionyl-leukotriene C4 [extracellular] + HCO3- [extracellular] + prostaglandin B2 [cytosol]
   Genes: SLCO1B1
   Evidence: PMID 14579113, 11076396 Closed in the default model.

432. MAR06174
   HCO3- [cytosol] + prostaglandin B2 [extracellular] + S-glutathionyl-ethacrynic acid [cytosol] -> HCO3- [extracellular] + prostaglandin B2 [cytosol] + S-glutathionyl-ethacrynic acid [extracellular]
   Genes: SLCO1B1
   Evidence: PMID 14579113, 11076396 Closed in the default model.

433. MAR06227
   GSH [cytosol] + HCO3- [cytosol] + prostaglandin B2 [extracellular] -> GSH [extracellular] + HCO3- [extracellular] + prostaglandin B2 [cytosol]
   Genes: SLCO2A1
   Evidence: PMID 11076394, 11076396, 14579113 Closed in the default model.

434. MAR06259
   prostaglandin A1 [cytosol] -> prostaglandin A1 [extracellular]
   Genes: SLC22A10
   Evidence: PMID 12883891, 12856180, 11023036, 1554704, 18021224, 4553030, 793184, 8725559, 8781017, 12739169 Closed in the default model.

435. MAR06163
   glutathionyl-leukotriene C4 [cytosol] + HCO3- [cytosol] + prostaglandin A1 [extracellular] -> glutathionyl-leukotriene C4 [extracellular] + HCO3- [extracellular] + prostaglandin A1 [cytosol]
   Genes: SLCO1B1
   Evidence: PMID 14579113, 11076396 Closed in the default model.

436. MAR06165
   HCO3- [cytosol] + prostaglandin A1 [extracellular] + S-glutathionyl-ethacrynic acid [cytosol] -> HCO3- [extracellular] + prostaglandin A1 [cytosol] + S-glutathionyl-ethacrynic acid [extracellular]
   Genes: SLCO1B1
   Evidence: PMID 14579113, 11076396 Closed in the default model.

437. MAR06224
   GSH [cytosol] + HCO3- [cytosol] + prostaglandin A1 [extracellular] -> GSH [extracellular] + HCO3- [extracellular] + prostaglandin A1 [cytosol]
   Genes: SLCO2A1
   Evidence: PMID 11076394, 11076396, 14579113 Closed in the default model.

438. MAR06256
   leukotriene F4 [cytosol] -> leukotriene F4 [extracellular]
   Genes: SLC22A10
   Evidence: PMID 12883891, 12856180, 11023036, 1554704, 18021224, 4553030, 793184, 8725559, 8781017, 12739169 Closed in the default model.

439. MAR06157
   glutathionyl-leukotriene C4 [cytosol] + HCO3- [cytosol] + leukotriene F4 [extracellular] -> glutathionyl-leukotriene C4 [extracellular] + HCO3- [extracellular] + leukotriene F4 [cytosol]
   Genes: SLCO1B1
   Evidence: PMID 14579113, 11076396 Closed in the default model.

440. MAR06159
   HCO3- [cytosol] + leukotriene F4 [extracellular] + S-glutathionyl-ethacrynic acid [cytosol] -> HCO3- [extracellular] + leukotriene F4 [cytosol] + S-glutathionyl-ethacrynic acid [extracellular]
   Genes: SLCO1B1
   Evidence: PMID 14579113, 11076396 Closed in the default model.

441. MAR06223
   GSH [cytosol] + HCO3- [cytosol] + leukotriene F4 [extracellular] -> GSH [extracellular] + HCO3- [extracellular] + leukotriene F4 [cytosol]
   Genes: SLCO2A1
   Evidence: PMID 11076394, 11076396, 14579113 Closed in the default model.

442. MAR06241
   noradrenaline [cytosol] -> noradrenaline [extracellular]
   Genes: SLC22A2 or SLC22A3 or SLC29A4 or SLC22A1
   Evidence: PMID 12883891 Closed in the default model.

443. MAR06214
   GSH [cytosol] + HCO3- [cytosol] + noradrenaline [extracellular] -> GSH [extracellular] + HCO3- [extracellular] + noradrenaline [cytosol]
   Genes: SLCO1A2 and SLCO1B3
   Evidence: PMID 14579113 Closed in the default model.

444. MAR07637
   2 ATP [cytosol] + 2 H2O [cytosol] + 3 noradrenaline [cytosol] -> 2 ADP [cytosol] + 2 H+ [cytosol] + 3 noradrenaline [extracellular] + 2 Pi [cytosol]
   Genes: SLC18A1 or SLC18A2 Closed in the default model.

445. MAR06242
   2 Na+ [extracellular] + noradrenaline [extracellular] -> 2 Na+ [cytosol] + noradrenaline [cytosol]
   Genes: SLC6A2 or SLC6A3 Closed in the default model.

446. Secretion of Noradrenaline  via Secretory Vesicle (ATP Driven) (MAR01555), EC 2.7.7.18
   ATP [cytosol] + H2O [cytosol] + noradrenaline [cytosol] -> ADP [cytosol] + H+ [cytosol] + noradrenaline [extracellular] + Pi [cytosol]
   Genes: SLC18A1 or SLC18A2
   Evidence: PMID 12827358, 15383652 Closed in the default model.

447. MAR09615
   Na+ [extracellular] + noradrenaline [extracellular] -> Na+ [cytosol] + noradrenaline [cytosol]
   Genes: SLC6A2 or SLC6A3 Closed in the default model.

448. MAR01331
   prostaglandin D2 [cytosol] <-> prostaglandin D2 [endoplasmic reticulum]

449. MAR05443
   ATP [cytosol] + glutathionyl-leukotriene C4 [cytosol] + H2O [cytosol] -> ADP [cytosol] + glutathionyl-leukotriene C4 [extracellular] + H+ [cytosol] + Pi [cytosol]
   Genes: ABCC5 Closed in the default model.

450. MAR06117
   glutathionyl-leukotriene C4 [cytosol] + HCO3- [cytosol] + reverse triiodthyronine [extracellular] -> glutathionyl-leukotriene C4 [extracellular] + HCO3- [extracellular] + reverse triiodthyronine [cytosol]
   Genes: SLCO1A2 and SLCO1B3
   Evidence: PMID 14579113, 11076396 Closed in the default model.

451. MAR06257
   reverse triiodthyronine [cytosol] -> reverse triiodthyronine [extracellular]
   Genes: SLCO4A1 or SLCO1B1 or SLCO1C1
   Evidence: PMID 12883891, 12856180, 11023036, 1554704, 18021224, 4553030, 793184, 8725559, 8781017, 12739169 Closed in the default model.

452. MAR06118
   HCO3- [cytosol] + reverse triiodthyronine [extracellular] + S-glutathionyl-2-4-dinitrobenzene [cytosol] -> HCO3- [extracellular] + reverse triiodthyronine [cytosol] + S-glutathionyl-2-4-dinitrobenzene [extracellular]
   Genes: SLCO1A2 and SLCO1B3
   Evidence: PMID 14579113, 11076396 Closed in the default model.

453. MAR06119
   HCO3- [cytosol] + reverse triiodthyronine [extracellular] + S-glutathionyl-ethacrynic acid [cytosol] -> HCO3- [extracellular] + reverse triiodthyronine [cytosol] + S-glutathionyl-ethacrynic acid [extracellular]
   Genes: SLCO1A2 and SLCO1B3
   Evidence: PMID 14579113, 11076396 Closed in the default model.

454. MAR06123
   arachidonate [extracellular] + glutathionyl-leukotriene C4 [cytosol] + HCO3- [cytosol] -> arachidonate [cytosol] + glutathionyl-leukotriene C4 [extracellular] + HCO3- [extracellular]
   Genes: SLCO1B1
   Evidence: PMID 14579113, 11076396 Closed in the default model.

455. ATP-Binding Cassette (ABC) Tcdb:3.A.1.203.3 (MAR02424)
   arachidonate [cytosol] + ATP [cytosol] + H2O [cytosol] -> ADP [cytosol] + arachidonate [peroxisome] + H+ [cytosol] + Pi [cytosol]
   Genes: ABCD1
   Evidence: PMID 18619829

456. MAR06126
   glutathionyl-leukotriene C4 [cytosol] + HCO3- [cytosol] + leukotriene C4 [extracellular] -> glutathionyl-leukotriene C4 [extracellular] + HCO3- [extracellular] + leukotriene C4 [cytosol]
   Genes: SLCO1B1
   Evidence: PMID 14579113, 11076396 Closed in the default model.

457. MAR01082
   leukotriene C4 [cytosol] -> leukotriene C4 [extracellular]
   Genes: ABCC1
   Evidence: PMID 2753893, 10064732 Closed in the default model.

458. MAR06127
   HCO3- [cytosol] + leukotriene C4 [extracellular] + S-glutathionyl-2-4-dinitrobenzene [cytosol] -> HCO3- [extracellular] + leukotriene C4 [cytosol] + S-glutathionyl-2-4-dinitrobenzene [extracellular]
   Genes: SLCO1B1
   Evidence: PMID 14579113, 11076396 Closed in the default model.